Arginine and proline metabolism in Rhodobaca barguzinensis alga05
Subsystem of EMBL GEMs Rhodobaca barguzinensis alga05, a genome-scale metabolic model of Rhodobaca barguzinensis alga05. It holds 28 reactions and 26 genes.
The model file names no subsystems; reactions are grouped by the subsystem or pathway that their identifiers have in BiGG, VMH, KEGG or MetaCyc, so a group may be only a fragment of its pathway.

1. Acetylornithine deacetylase, EC 3.5.1.16
   N2-Acetyl-L-ornithine + H2O → Acetate + Ornithine  (cytosol)
   Genes: WP_071479282.1

2. Ornithine carbamoyltransferase, EC 2.1.3.3
   Carbamoyl phosphate + Ornithine ⇌ L-Citrulline + H+ + Phosphate  (cytosol)
   Genes: WP_071481342.1

3. Argininosuccinate synthase, EC 6.3.4.5
   L-Aspartate + ATP + L-Citrulline → AMP + N(omega)-(L-Arginino)succinate + H+ + Diphosphate  (cytosol)
   Genes: WP_071479014.1

4. Argininosuccinate lyase, EC 4.3.2.1
   N(omega)-(L-Arginino)succinate ⇌ L-Arginine + Fumarate  (cytosol)
   Genes: WP_071481499.1

5. Arginine decarboxylase, EC 4.1.1.19
   L-Arginine + H+ → Agmatine + CO2  (cytosol)
   Genes: WP_071479346.1

6. Agmatinase, EC 3.5.3.11
   Agmatine + H2O → Putrescine + Urea  (cytosol)
   Genes: WP_071479343.1 or WP_071480909.1

7. Putrescine Transaminase, EC 2.6.1.82
   2-Oxoglutarate + Putrescine → 4-Aminobutanal + L-Glutamate  (cytosol)

8. Aminobutyraldehyde dehydrogenase, EC 1.2.1.3
   4-Aminobutanal + H2O + NAD+ → 4-Aminobutanoate + 2 H+ + NADH  (cytosol)
   Genes: WP_071482078.1

9. 4-aminobutyrate transaminase, EC 2.6.1.19
   4-Aminobutanoate + 2-Oxoglutarate → L-Glutamate + Succinic semialdehyde  (cytosol)
   Genes: WP_071481341.1

10. N-acetylglutamate synthase, EC 2.3.1.1
   Acetyl-CoA + L-Glutamate → N-Acetyl-L-glutamate + CoA + H+  (cytosol)
   Genes: WP_084635150.1

11. Acetylglutamate kinase, EC 2.7.2.8
   N-Acetyl-L-glutamate + ATP → N-Acetyl-L-glutamyl 5-phosphate + ADP  (cytosol)
   Genes: WP_071479267.1

12. N-acetyl-g-glutamyl-phosphate reductase, EC 1.2.1.38
   N-Acetyl-L-glutamate 5-semialdehyde + NADP+ + Phosphate ⇌ N-Acetyl-L-glutamyl 5-phosphate + H+ + NADPH  (cytosol)

13. Acetylornithine transaminase, EC 2.6.1.11
   N2-Acetyl-L-ornithine + 2-Oxoglutarate ⇌ N-Acetyl-L-glutamate 5-semialdehyde + L-Glutamate  (cytosol)
   Genes: WP_071481341.1

14. N-acetylornithine deacetylase
   N-Acetyl-L-glutamate 5-semialdehyde + H2O → Acetate + L-Glutamate 5-semialdehyde  (cytosol)
   Genes: WP_071479282.1

15. L-glutamate 5-semialdehyde dehydratase (spontaneous)
   L-Glutamate 5-semialdehyde → 1-Pyrroline-5-carboxylate + H+ + H2O  (cytosol)
   Genes: none (spontaneous)

16. 1-pyrroline-5-carboxylate dehydrogenase, EC 1.5.1.12
   1-Pyrroline-5-carboxylate + 2 H2O + NAD+ → L-Glutamate + H+ + NADH  (cytosol)
   Genes: WP_071481923.1

17. Glutamate 5-kinase, EC 2.7.2.11
   ATP + L-Glutamate → ADP + L-Glutamate 5-phosphate  (cytosol)
   Genes: WP_071481022.1

18. Glutamate-5-semialdehyde dehydrogenase, EC 1.2.1.41
   L-Glutamate 5-phosphate + H+ + NADPH → L-Glutamate 5-semialdehyde + NADP+ + Phosphate  (cytosol)
   Genes: WP_071481021.1

19. Pyrroline-5-carboxylate reductase, EC 1.5.1.2
   1-Pyrroline-5-carboxylate + 2 H+ + NADPH → NADP+ + L-Proline  (cytosol)
   Genes: WP_071480882.1

20. Proline dehydrogenase, EC 1.5.99.8
   FAD + L-Proline → 1-Pyrroline-5-carboxylate + FADH2 + H+  (cytosol)
   Genes: WP_071481923.1

21. Pyrroline-5-carboxylate reductase(nadh), EC 1.5.99.8
   1-Pyrroline-5-carboxylate + 2 H+ + NADH → NAD+ + L-Proline  (cytosol)
   Genes: WP_071480882.1

22. Succinate-semialdehyde dehydrogenase (NAD), EC 1.2.1.24
   H2O + NAD+ + Succinic semialdehyde → 2 H+ + NADH + Succinate  (cytosol)
   Genes: WP_071479076.1 or WP_071481376.1

23. Succinate-semialdehyde dehydrogenase (NADP), EC 1.2.1.79
   H2O + NADP+ + Succinic semialdehyde → 2 H+ + NADPH + Succinate  (cytosol)
   Genes: WP_071479076.1 or WP_071479153.1 or WP_071479821.1 or WP_071481376.1

24. Ornithine cyclodeaminase, EC 4.3.1.12
   Ornithine → Ammonium + L-Proline  (cytosol)
   Genes: WP_071481430.1 or WP_071481742.1

25. Ornithine transaminase, EC 2.6.1.13
   2-Oxoglutarate + Ornithine → L-Glutamate + L-Glutamate 5-semialdehyde  (cytosol)
   Genes: WP_071481341.1

26. Aminopeptidase (pro-gly)
   H2O + L-Prolinylglycine → Glycine + L-Proline  (cytosol)
   Genes: WP_071480026.1 or WP_071480494.1 or WP_071481034.1

27. Arginine decarboxylase, EC 4.1.1.19
   L-Arginine + H+ → Agmatine + CO2  (periplasm)
   Genes: WP_071479346.1

28. Carbamoyl-phosphate synthase (glutamine-hydrolysing), EC 6.3.5.5
   2 ATP + L-Glutamine + H2O + Bicarbonate → 2 ADP + Carbamoyl phosphate + L-Glutamate + 2 H+ + Phosphate  (cytosol)
   Genes: WP_071480558.1 or WP_071481878.1 or (WP_071480558.1 and WP_071481878.1)